Nucleotide Salvage Pathway in an organism or community that the file does not name
Subsystem of 120 (SBRG/bigg_models), a genome-scale metabolic model of an organism or community that the file does not name. It holds 141 reactions and 77 genes.

reaction | equation | compartment | EC | gene rule | PMID
23PDE2pp: 2',3'-cyclic-nucleotide phosphodiesterase (UMP) (periplasm) | 2',3'-Cyclic UMP + H2O → 3'-UMP + H+ | periplasm | 3.1.4.16 | cpdB | -
3NTD2pp: 3'-nucleotidase (UMP) (periplasm) | H2O + 3'-UMP → Phosphate + Uridine | periplasm | 3.1.3.6 | cpdB | -
23PDE4pp: 2',3'-cyclic-nucleotide phosphodiesterase (CMP) (periplasm) | H2O + 2',3'-Cyclic CMP → H+ + 3'-cmp | periplasm | 3.1.4.16 | cpdB | -
3NTD4pp: 3'-nucleotidase (CMP) (periplasm) | H2O + 3'-cmp → Phosphate + Cytidine | periplasm | 3.1.3.6 | cpdB | -
23PDE7pp: 2',3'-cyclic-nucleotide phosphodiesterase (AMP) (periplasm) | 2',3'-Cyclic AMP + H2O → 3'-AMP + H+ | periplasm | 3.1.4.16 | cpdB | -
3NTD7pp: 3'-nucleotidase (AMP) (periplasm) | 3'-AMP + H2O → Phosphate + Adenosine | periplasm | 3.1.3.6 | cpdB | -
23PDE9pp: 2',3'-cyclic-nucleotide phosphodiesterase (GMP) (periplasm) | H2O + 2',3'-Cyclic GMP → 3'-GMP + H+ | periplasm | 3.1.4.16 | cpdB | -
3NTD9pp: 3'-nucleotidase (GMP) (periplasm) | H2O + 3'-GMP → Guanosine + Phosphate | periplasm | 3.1.3.6 | cpdB | -
ADK1: Adenylate kinase | ATP + AMP ⇌ 2 ADP | cytosol | 2.7.4.3 | c0594 | -
ADK3: Adentylate kinase (GTP) | GTP + AMP ⇌ ADP + GDP | cytosol | 2.7.4.10, 2.7.4.4 | c0594 | -
ADNCYC: Adenylate cyclase | ATP → Diphosphate + cAMP | cytosol | 4.6.1.1 | c4725 | -
PDE1: 3',5'-cyclic-nucleotide phosphodiesterase | H2O + cAMP → H+ + AMP | cytosol | 3.1.4.17, 3.1.4.53 | c1918 | -
ADPRDP: ADPribose diphosphatase | H2O + ADPribose → 2 H+ + AMP + alpha-D-Ribose 5-phosphate | cytosol | 3.6.1.13 | c4167 or c3780 | -
AMPN: AMP nucleosidase | H2O + AMP → Adenine + alpha-D-Ribose 5-phosphate | cytosol | 3.2.2.4 | c2444 | -
ADD: Adenine deaminase | H+ + H2O + Adenine → Ammonium + Hypoxanthine | cytosol | 3.5.4.2 | c4589 | -
HXAND: Hypoxanthine dehydrogenase | NAD+ + H2O + Hypoxanthine → H+ + NADH + Xanthine | cytosol | 1.17.1.4 | c3444 and c3445 and c3446 | -
PUNP7: Purine-nucleoside phosphorylase (Xanthosine) | Xanthosine + Phosphate ⇌ alpha-D-Ribose 1-phosphate + Xanthine | cytosol | 2.4.2.-, 2.4.2.1 | c2940 | -
PUNP1: Purine-nucleoside phosphorylase (Adenosine) | Adenosine + Phosphate ⇌ Adenine + alpha-D-Ribose 1-phosphate | cytosol | 2.4.2.1 | c5468 | -
ADPT: Adenine phosphoribosyltransferase | Adenine + 5-Phospho-alpha-D-ribose 1-diphosphate → AMP + Diphosphate | cytosol | 2.4.2.7, 2.4.2.8 | c0588 | -
PUNP2: Purine-nucleoside phosphorylase (Deoxyadenosine) | Phosphate + Deoxyadenosine ⇌ Adenine + 2-Deoxy-D-ribose 1-phosphate | cytosol | 2.4.2.1 | c5468 | -
DURIPP: Deoxyuridine phosphorylase | Phosphate + Deoxyuridine ⇌ Uracil + 2-Deoxy-D-ribose 1-phosphate | cytosol | 2.4.2.1, 2.4.2.2, 2.4.2.3 | c5466 or c5468 | -
PUNP4: Purine-nucleoside phosphorylase (Deoxyguanosine) | Phosphate + Deoxyguanosine ⇌ 2-Deoxy-D-ribose 1-phosphate + Guanine | cytosol | 2.4.2.1, 2.4.2.4 | c2940 or c5468 | -
PUNP6: Purine-nucleoside phosphorylase (Deoxyinosine) | Phosphate + Deoxyinosine ⇌ 2-Deoxy-D-ribose 1-phosphate + Hypoxanthine | cytosol | 2.4.2.1, 2.4.2.4 | c2940 or c5468 | -
TMDPP: Thymidine phosphorylase | Thymidine + Phosphate ⇌ 2-Deoxy-D-ribose 1-phosphate + Thymine | cytosol | 2.4.2.2, 2.4.2.4 | c5466 | -
HXPRT: Hypoxanthine phosphoribosyltransferase (Hypoxanthine) | Hypoxanthine + 5-Phospho-alpha-D-ribose 1-diphosphate → IMP + Diphosphate | cytosol | 2.4.2.8 | c0384 or c0154 | -
NTD11: 5'-nucleotidase (IMP) | H2O + IMP → Inosine + Phosphate | cytosol | 3.1.3.5, 3.1.3.99 | c3311 | -
INSH: Inosine hydrolase | Inosine + H2O → Hypoxanthine + D-Ribose | cytosol | 3.2.2.1, 3.2.2.2, 3.2.2.8 | rihC | -
PUNP5: Purine-nucleoside phosphorylase (Inosine) | Phosphate + Inosine ⇌ Hypoxanthine + alpha-D-Ribose 1-phosphate | cytosol | 2.4.2.1, 2.4.2.15 | c2940 or c5468 | -
PUNP3: Purine-nucleoside phosphorylase (Guanosine) | Guanosine + Phosphate ⇌ Guanine + alpha-D-Ribose 1-phosphate | cytosol | 2.4.2.1, 2.4.2.15 | c2940 or c5468 | -
GUAD: Guanine deaminase | H+ + H2O + Guanine → Xanthine + Ammonium | cytosol | 3.5.4.3 | c3461 | -
XAND: Xanthine dehydrogenase | NAD+ + Xanthine + H2O → H+ + NADH + Urate | cytosol | 1.17.1.4 | c3444 and c3445 and c3446 | -
XPPT: Xanthine phosphoribosyltransferase | Xanthine + 5-Phospho-alpha-D-ribose 1-diphosphate → Diphosphate + Xanthosine 5'-phosphate | cytosol | 2.4.2.22, 2.4.2.8 | c0384 | -
NTD10: 5'-nucleotidase (XMP) | H2O + Xanthosine 5'-phosphate → Xanthosine + Phosphate | cytosol | 3.1.3.5 | c3311 | -
XTSNH: Xanthosine hydrolase | Xanthosine + H2O → Xanthine + D-Ribose | cytosol | 3.2.2.1 | rihC | -
GUAPRT: Guanine phosphoribosyltransferase | 5-Phospho-alpha-D-ribose 1-diphosphate + Guanine → GMP + Diphosphate | cytosol | 2.4.2.22, 2.4.2.7, 2.4.2.8 | c0384 or c0154 | -
GK1: Guanylate kinase (GMP:ATP) | ATP + GMP ⇌ ADP + GDP | cytosol | 2.7.4.8 | c4473 | -
NTD9: 5'-nucleotidase (GMP) | H2O + GMP → Phosphate + Guanosine | cytosol | 3.1.3.5 | c3311 | -
GSNK: Guanosine kinase | Guanosine + ATP → H+ + GMP + ADP | cytosol | 2.7.1.73 | c0597 | -
PYNP2r: Pyrimidine-nucleoside phosphorylase (uracil) | Phosphate + Uridine ⇌ Uracil + alpha-D-Ribose 1-phosphate | cytosol | 2.4.2.2, 2.4.2.3 | c4773 | -
DURADx: Dihydrouracil dehydrogenase (NAD) | NAD+ + 5,6-dihydrouracil ⇌ H+ + NADH + Uracil | cytosol | 1.3.1.1 | c2680 and c2679 | -
PYROX: Pyrimidine oxygenase | O2 + Uracil + NADH + H+ → Ureidoacrylate peracid + NAD+ | cytosol | - | c1149 and c1144 | -
URACPAH: Peroxyureidoacrylate hydrolase | Ureidoacrylate peracid + H2O → H+ + Peroxyaminoacrylate + Carbamate | cytosol | 3.5.1.110 | c1148 | -
CBMD: Carbamate deaminase | Carbamate + 2 H+ → CO2 + Ammonium | cytosol | 3.5.1.110, 4.2.1.104 | none (spontaneous) | -
POAACR: Peroxyaminoacrylate reductase | NADH + Peroxyaminoacrylate → 3-Aminoacrylate + H2O + NAD+ | cytosol | - | c1147 | -
3AMACHYD: 3-aminoacrylate hydrolase | H+ + 3-Aminoacrylate + H2O → Ammonium + Malonate semialdehyde | cytosol | 3.5.1.- | c1146 | -
MSAR: Malonic semialdehyde reductase | NADPH + H+ + Malonate semialdehyde → 3-Hydroxypropanoate + NADP+ | cytosol | 1.1.1.-, 1.1.1.298 | c1145 or c1965 | -
UPPRT: Uracil phosphoribosyltransferase | Uracil + 5-Phospho-alpha-D-ribose 1-diphosphate → Diphosphate + UMP | cytosol | 2.4.2.9 | c3015 | -
NTD2: 5'-nucleotidase (UMP) | H2O + UMP → Phosphate + Uridine | cytosol | 3.1.3.5 | c3311 or c5454 | -
URIK2: Uridine kinase (GTP:Uridine) | GTP + Uridine → UMP + GDP + H+ | cytosol | 2.7.1.48 | c2593 | -
UMPK: UMP kinase | ATP + UMP ⇌ UDP + ADP | cytosol | 2.7.4.14, 2.7.4.22, 2.7.4.4 | c1048 or c0207 | -
INSK: Insosine kinase | ATP + Inosine → H+ + IMP + ADP | cytosol | 2.7.1.73 | c0597 | -
AP4AS: Ap4A synthetase | 2 ATP + H+ → P1,P4-Bis(5'-adenosyl) tetraphosphate + Diphosphate | cytosol | 2.7.7 | c3469 | -
AP4AH: Ap4A hydrolase | P1,P4-Bis(5'-adenosyl) tetraphosphate + H2O → 2 H+ + 2 ADP | cytosol | 3.6.1.41 | c0061 | -
AP5AH: Ap5A hydrolase | P1,P5-Bis(5'-adenosyl) pentaphosphate + H2O → 2 H+ + ATP + ADP | cytosol | 3.6.1.61 | c0061 | -
ATPHs: ATP amine hydrolysis (spontaneous) | H+ + ATP + H2O → Ammonium + ITP | cytosol | 3.5.4.17, 3.5.4.18 | none (spontaneous) | -
ADK4: Adentylate kinase (ITP) | AMP + ITP ⇌ ADP + IDP | cytosol | - | c0594 | -
NTP10: Nucleoside-triphosphatase (ITP) | H2O + ITP → Phosphate + IDP + H+ | cytosol | 3.6.1, 3.6.1.5 | c5248 or c5481 | -
NTPP9: Nucleoside triphosphate pyrophosphorylase (itp) | H2O + ITP → H+ + Diphosphate + IMP | cytosol | 3.6.1.-, 3.6.1.8, 3.6.1.9 | c3540 | -
CMPN: CMP nucleosidase | H2O + CMP → alpha-D-Ribose 5-phosphate + Cytosine | cytosol | 3.2.2.10 | - | -
CSND: Cytosine deaminase | H+ + H2O + Cytosine → Ammonium + Uracil | cytosol | 3.5.4.1 | c0456 | -
CYTK1: Cytidylate kinase (CMP) | ATP + CMP ⇌ ADP + CDP | cytosol | 2.7.4.14, 2.7.4.25 | c1048 | -
NDPK3: Nucleoside-diphosphate kinase (ATP:CDP) | ATP + CDP ⇌ CTP + ADP | cytosol | 2.7.4.6 | c3041 or c0594 | -
NTP5: Nucleoside-triphosphatase (CTP) | CTP + H2O → H+ + CDP + Phosphate | cytosol | 3.6.1.15, 3.6.1.5 | c5248 | -
RNDR3: Ribonucleoside-diphosphate reductase (CDP) | Reduced thioredoxin + CDP → H2O + dCDP + Oxidized thioredoxin | cytosol | 1.17.4.1 | ((c2776 and c2777) and c4701) or ((c2776 and c2777) and c3107) | -
CYTK2: Cytidylate kinase (dCMP) | ATP + dCMP ⇌ dCDP + ADP | cytosol | 2.7.4.13, 2.7.4.14, 2.7.4.25 | c1048 | -
NDPK7: Nucleoside-diphosphate kinase (ATP:dCDP) | ATP + dCDP ⇌ dCTP + ADP | cytosol | 2.7.4.6 | c0594 or c3041 | -
DCTPD: DCTP deaminase | H+ + H2O + dCTP → Ammonium + dUTP | cytosol | 3.5.4.13 | c2592 | -
DUTPDP: DUTP diphosphatase | H2O + dUTP → H+ + dUMP + Diphosphate | cytosol | 3.6.1.-, 3.6.1.23, 3.6.1.9 | c4464 or c2793 | -
NTD1: 5'-nucleotidase (dUMP) | H2O + dUMP → Phosphate + Deoxyuridine | cytosol | 3.1.3.5, 3.1.3.89 | c2832 or c3311 or c5454 | -
DURIK1: Deoxyuridine kinase (ATP:Deoxyuridine) | ATP + Deoxyuridine → H+ + dUMP + ADP | cytosol | 2.7.1.145, 2.7.1.21 | c1703 | -
TMDS: Thymidylate synthase | 5,10-Methylenetetrahydrofolate + dUMP → dTMP + 7,8-Dihydrofolate | cytosol | 2.1.1.45 | c3422 | -
DTMPK: DTMP kinase | ATP + dTMP ⇌ dTDP + ADP | cytosol | 2.7.4.12, 2.7.4.13, 2.7.4.9 | c1370 | -
NDPK4: Nucleoside-diphosphate kinase (ATP:dTDP) | ATP + dTDP ⇌ dTTP + ADP | cytosol | 2.7.4.6 | c0594 or c3041 | -
NTPP7: Nucleoside triphosphate pyrophosphorylase (dttp) | dTTP + H2O → H+ + dTMP + Diphosphate | cytosol | 3.6.1.19, 3.6.1.9 | c3346 or c2793 | -
NTD5: 5'-nucleotidase (dTMP) | dTMP + H2O → Thymidine + Phosphate | cytosol | 3.1.3.35, 3.1.3.5, 3.1.3.89 | c2832 or c3311 or c5454 | -
TMDK1: Thymidine kinase (ATP:thymidine) | ATP + Thymidine → H+ + dTMP + ADP | cytosol | 2.7.1.145, 2.7.1.21 | c1703 | -
URIDK2r: Uridylate kinase (dUMP) | ATP + dUMP ⇌ ADP + dUDP | cytosol | 2.7.4.13, 2.7.4.4, 2.7.4.9 | c0207 | -
NDPK6: Nucleoside-diphosphate kinase (ATP:dUDP) | dUDP + ATP ⇌ dUTP + ADP | cytosol | 2.7.4.6 | c3041 or c0594 | -
NTPP3: Nucleoside triphosphate pyrophosphorylase (dctp) | H2O + dCTP → H+ + dCMP + Diphosphate | cytosol | 3.6.1.12, 3.6.1.65, 3.6.1.9 | c3346 or c2793 or c2160 | -
NTD3: 5'-nucleotidase (dCMP) | dCMP + H2O → Phosphate + Deoxycytidine | cytosol | 3.1.3.5, 3.1.3.89 | c3311 or c2832 | -
DCYTD: Deoxycytidine deaminase | Deoxycytidine + H2O + H+ → Ammonium + Deoxyuridine | cytosol | 3.5.4.5 | c2675 | -
RNDR3b: Ribonucleoside-diphosphate reductase (CDP) (glutaredoxin) | CDP + glutaredoxin (reduced) → H2O + glutaredoxin (oxidized) + dCDP | cytosol | - | (c0982 and (c3228 and c3229)) or (c4433 and (c3228 and c3229)) or (c2048 and (c3228 and c3229)) or (c1331 and (c3228 and c3229)) | -
NTPP4: Nucleoside triphosphate pyrophosphorylase (ctp) | CTP + H2O → H+ + CMP + Diphosphate | cytosol | 3.6.1.65, 3.6.1.8, 3.6.1.9 | c2160 or c3346 | -
RNTR3c2: Ribonucleoside-triphosphate reductase (CTP) (flavodoxin) | 2 Flavodoxin reduced + 2 H+ + CTP → H2O + 2 flavodoxin semi oxidized + dCTP | cytosol | - | (c0771 and c4876 and c5337 and c5336) or (c3475 and c4876 and c5337 and c5336) or (c0771 and c5337) or (c3475 and c5337) | -
GP4GH: Gp4G hydrolase | H2O + P1,P4-Bis(5'-guanosyl) tetraphosphate → 2 H+ + 2 GDP | cytosol | - | c0061 | -
GTPHs: GTP amine hydrolysis (spontaneous) | GTP + H+ + H2O → Ammonium + XTP | cytosol | - | none (spontaneous) | -
NTP12: Nucleoside-triphosphatase (XTP) | H2O + XTP → H+ + Phosphate + XDP | cytosol | 3.6.1 | c5481 | -
NTPP11: Nucleoside triphosphate pyrophosphorylase (xtp) | H2O + XTP → Xanthosine 5'-phosphate + H+ + Diphosphate | cytosol | 3.6.1.-, 3.6.1.66 | c3540 | -
GUACYC: Guanylate cyclase | GTP → Diphosphate + 3',5'-Cyclic GMP | cytosol | 4.6.1.1, 4.6.1.2 | - | -
PDE4: 3',5'-cyclic-nucleotide phosphodiesterase | H2O + 3',5'-Cyclic GMP → H+ + GMP | cytosol | 3.1.4.17, 3.1.4.35 | c1918 | -
NDPK1: Nucleoside-diphosphate kinase (ATP:GDP) | ATP + GDP ⇌ GTP + ADP | cytosol | 2.7.4.6 | c0594 or c3041 | -
NDPK2: Nucleoside-diphosphate kinase (ATP:UDP) | ATP + UDP ⇌ UTP + ADP | cytosol | 2.7.4.6 | c0594 or c3041 | -
NTPP8: Nucleoside triphosphate pyrophosphorylase (utp) | H2O + UTP → UMP + H+ + Diphosphate | cytosol | 3.6.1.8, 3.6.1.9 | c3346 | -
RNTR4c2: Ribonucleoside-triphosphate reductase (UTP) (flavodoxin) | 2 Flavodoxin reduced + 2 H+ + UTP → H2O + dUTP + 2 flavodoxin semi oxidized | cytosol | - | (c0771 and c4876 and c5337 and c5336) or (c3475 and c4876 and c5337 and c5336) or (c0771 and c5337) or (c3475 and c5337) | -
NNATr: Nicotinate-nucleotide adenylyltransferase | Nicotinate D-ribonucleotide + H+ + ATP ⇌ Diphosphate + Deamino-NAD+ | cytosol | 2.7.7.1, 2.7.7.18 | c0730 | -
NTD10pp: 5'-nucleotidase (XMP) | H2O + Xanthosine 5'-phosphate → Phosphate + Xanthosine | periplasm | 3.1.3.5 | c0600 or c5045 | -
NTD11pp: 5'-nucleotidase (IMP) | H2O + IMP → Inosine + Phosphate | periplasm | 3.1.3.5, 3.1.3.99 | c0600 or c5045 | -
NTD12pp: 5'-nucleotidase (dIMP) (periplasm) | H2O + dIMP → Phosphate + Deoxyinosine | periplasm | - | c0600 or c5045 | -
NTD1pp: 5'-nucleotidase (dUMP) | dUMP + H2O → Deoxyuridine + Phosphate | periplasm | 3.1.3.5, 3.1.3.89 | c0600 or c5045 | -
NTD2pp: 5'-nucleotidase (UMP) | H2O + UMP → Uridine + Phosphate | periplasm | 3.1.3.5 | c0600 or c5045 | -
NTD3pp: 5'-nucleotidase (dCMP) | dCMP + H2O → Deoxycytidine + Phosphate | periplasm | 3.1.3.5, 3.1.3.89 | c0600 or c5045 | -
NTD4: 5'-nucleotidase (CMP) | H2O + CMP → Phosphate + Cytidine | cytosol | 3.1.3.5, 3.1.3.91 | c3311 | -
CYTD: Cytidine deaminase | H2O + Cytidine + H+ → Uridine + Ammonium | cytosol | 3.5.4.5 | c2675 | -
CYTDK2: Cytidine kinase (GTP) | GTP + Cytidine → H+ + GDP + CMP | cytosol | 2.7.1.213, 2.7.1.48 | c2593 | -
NTD4pp: 5'-nucleotidase (CMP) | CMP + H2O → Cytidine + Phosphate | periplasm | 3.1.3.5, 3.1.3.91 | c0600 or c5045 | -
NTD5pp: 5'-nucleotidase (dTMP) | H2O + dTMP → Phosphate + Thymidine | periplasm | 3.1.3.35, 3.1.3.5, 3.1.3.89 | c0600 or c5045 | -
NTD6pp: 5'-nucleotidase (dAMP) | H2O + dAMP → Deoxyadenosine + Phosphate | periplasm | 3.1.3.5, 3.1.3.89 | c0600 or c5045 | -
NTD7: 5'-nucleotidase (AMP) | AMP + H2O → Phosphate + Adenosine | cytosol | 3.1.3.5 | c3311 | -
ADA: Adenosine deaminase | H+ + H2O + Adenosine → Ammonium + Inosine | cytosol | 3.5.4.4 | c2015 | -
ADNK1: Adenosine kinase | ATP + Adenosine → ADP + AMP + H+ | cytosol | 2.7.1.20, 2.7.1.74 | c0594 | -
NTD7pp: 5'-nucleotidase (AMP) | H2O + AMP → Phosphate + Adenosine | periplasm | 3.1.3.5 | c0600 or c5045 | -
NTD8pp: 5'-nucleotidase (dGMP) | H2O + dGMP → Deoxyguanosine + Phosphate | periplasm | 3.1.3.5, 3.1.3.89 | c0600 or c5045 | -
NTD9pp: 5'-nucleotidase (GMP) | GMP + H2O → Guanosine + Phosphate | periplasm | 3.1.3.5 | c0600 or c5045 | -
NTP1: Nucleoside-triphosphatase (ATP) | ATP + H2O → H+ + Phosphate + ADP | cytosol | 3.6.1.15, 3.6.1.3, 3.6.1.5 | c5248 | -
NTP3: Nucleoside-triphosphatase (GTP) | GTP + H2O → H+ + GDP + Phosphate | cytosol | 3.6.1.15, 3.6.1.5, 3.6.5.1 | c5248 | -
NTP3pp: Nucleoside-triphosphatase (GTP) (periplasm) | GTP + H2O → H+ + GDP + Phosphate | periplasm | 3.6.1.15, 3.6.1.5, 3.6.5.1 | c1121 | -
NTPP2: Nucleoside triphosphate pyrophosphorylase (gtp) | GTP + H2O → H+ + GMP + Diphosphate | cytosol | 3.6.1.-, 3.6.1.8, 3.6.1.9 | c0117 or c3346 | -
NTPP6: Nucleoside triphosphate pyrophosphorylase (atp) | ATP + H2O → H+ + AMP + Diphosphate | cytosol | 3.6.1.8, 3.6.1.9 | c3346 | -
NTPTP2: Nucleoside triphosphate tripolyhydrolase | GTP + H2O → Inorganic triphosphate + Guanosine | cytosol | - | c0196 | -
RNDR1: Ribonucleoside-diphosphate reductase (ADP) | Reduced thioredoxin + ADP → dADP + H2O + Oxidized thioredoxin | cytosol | 1.17.4.1 | ((c2776 and c2777) and c3107) or ((c2776 and c2777) and c4701) | -
DADK: Deoxyadenylate kinase | ATP + dAMP ⇌ ADP + dADP | cytosol | 2.7.4.11, 2.7.4.13, 2.7.4.3 | c0594 | -
NDPK8: Nucleoside-diphosphate kinase (ATP:dADP) | dADP + ATP ⇌ ADP + dATP | cytosol | 2.7.4.6 | c0594 or c3041 | -
DATPHs: DATP amine hydrolysis (spontaneous) | H2O + dATP + H+ → dITP + Ammonium | cytosol | - | none (spontaneous) | -
NTP11: Nucleoside-triphosphatase (dITP) | H2O + dITP → H+ + dIDP + Phosphate | cytosol | - | c5481 | -
NTPP10: Nucleoside triphosphate pyrophosphorylase (ditp) | H2O + dITP → H+ + Diphosphate + dIMP | cytosol | 3.6.1.-, 3.6.1.66 | c3540 | -
NTD12: 5'-nucleotidase (dIMP) | H2O + dIMP → Deoxyinosine + Phosphate | cytosol | - | c2832 or c3311 | -
NTPP5: Nucleoside triphosphate pyrophosphorylase (datp) | H2O + dATP → H+ + dAMP + Diphosphate | cytosol | 3.6.1.19, 3.6.1.9 | c3346 or c2279 | -
NTD6: 5'-nucleotidase (dAMP) | H2O + dAMP → Deoxyadenosine + Phosphate | cytosol | 3.1.3.5, 3.1.3.89 | c2832 or c3311 | -
DADA: Deoxyadenosine deaminase | Deoxyadenosine + H2O + H+ → Deoxyinosine + Ammonium | cytosol | 3.5.4.4 | c2015 | -
RNDR1b: Ribonucleoside-diphosphate reductase (ADP) (glutaredoxin) | ADP + glutaredoxin (reduced) → dADP + glutaredoxin (oxidized) + H2O | cytosol | - | (c1331 and (c3228 and c3229)) or (c4433 and (c3228 and c3229)) or (c2048 and (c3228 and c3229)) or (c0982 and (c3228 and c3229)) | -
RNDR2: Ribonucleoside-diphosphate reductase (GDP) | Reduced thioredoxin + GDP → H2O + Oxidized thioredoxin + dGDP | cytosol | 1.17.4.1 | ((c2776 and c2777) and c4701) or ((c2776 and c2777) and c3107) | -
DGK1: Deoxyguanylate kinase (dGMP:ATP) | ATP + dGMP ⇌ dGDP + ADP | cytosol | 2.7.4.12, 2.7.4.13, 2.7.4.8 | c4473 | -
NDPK5: Nucleoside-diphosphate kinase (ATP:dGDP) | dGDP + ATP ⇌ dGTP + ADP | cytosol | 2.7.4.6 | c0594 or c3041 | -
NTPP1: Nucleoside triphosphate pyrophosphorylase (dgtp) | dGTP + H2O → H+ + Diphosphate + dGMP | cytosol | 3.6.1.-, 3.6.1.19, 3.6.1.9 | c0117 or c3346 | -
NTD8: 5'-nucleotidase (dGMP) | H2O + dGMP → Phosphate + Deoxyguanosine | cytosol | 3.1.3.5, 3.1.3.89 | c2832 or c3311 | -
NTPTP1: Nucleoside triphosphate tripolyhydrolase | dGTP + H2O → Inorganic triphosphate + Deoxyguanosine | cytosol | 3.1.5.1 | c0196 | -
RNDR2b: Ribonucleoside-diphosphate reductase (GDP) (glutaredoxin) | GDP + glutaredoxin (reduced) → H2O + glutaredoxin (oxidized) + dGDP | cytosol | - | (c0982 and (c3228 and c3229)) or (c4433 and (c3228 and c3229)) or (c1331 and (c3228 and c3229)) or (c2048 and (c3228 and c3229)) | -
RNDR4: Ribonucleoside-diphosphate reductase (UDP) | Reduced thioredoxin + UDP → dUDP + H2O + Oxidized thioredoxin | cytosol | 1.17.4.1 | ((c2776 and c2777) and c4701) or ((c2776 and c2777) and c3107) | -
RNDR4b: Ribonucleoside-diphosphate reductase (UDP) (glutaredoxin) | UDP + glutaredoxin (reduced) → glutaredoxin (oxidized) + H2O + dUDP | cytosol | - | (c0982 and (c3228 and c3229)) or (c1331 and (c3228 and c3229)) or (c4433 and (c3228 and c3229)) or (c2048 and (c3228 and c3229)) | -
RNTR1c2: Ribonucleoside-triphosphate reductase (ATP) (flavodoxin) | 2 Flavodoxin reduced + 2 H+ + ATP → H2O + dATP + 2 flavodoxin semi oxidized | cytosol | - | (c0771 and c4876 and c5337 and c5336) or (c3475 and c4876 and c5337 and c5336) or (c0771 and c5337) or (c3475 and c5337) | -
RNTR2c2: Ribonucleoside-triphosphate reductase (GTP) (flavodoxin) | GTP + 2 H+ + 2 Flavodoxin reduced → dGTP + H2O + 2 flavodoxin semi oxidized | cytosol | - | (c0771 and c4876 and c5337 and c5336) or (c3475 and c4876 and c5337 and c5336) or (c0771 and c5337) or (c3475 and c5337) | -